Zeatin biosynthesis in Yersinia enterocolitica subsp palearctica 647 5307
Subsystem of AGORA2 Yersinia enterocolitica subsp palearctica 647 5307, a genome-scale metabolic model of Yersinia enterocolitica subsp palearctica 647 5307, version 2.01. It holds 3 reactions and 4 genes.

1. 2-Isopentenyl-diphosphate:ATP delta2-isopentenyltransferase (2IPDPIPT)
   ATP + Dimethylallyl diphosphate + H+ ⇌ Isopentenyladenosine-5-triphosphate + Diphosphate  (cytosol)
   Genes: YEPA_RS08085 or WP_005156282.1

2. O-Acetyl-L-serine acetate-lyase (adding N6-substituted adenine) (ASAL)
   O-Acetyl-L-serine + trans-Zeatin ⇌ Acetate + H+ + Lupinate  (cytosol)
   Genes: WP_005161514.1 or WP_005159009.1

3. 2-Isopentenyl-diphosphate:ADP delta2-isopentenyltransferase (IPDPIPT)
   ADP + Dimethylallyl diphosphate + H+ ⇌ Isopnetenyladenosine-5-diphosphate + Diphosphate  (cytosol)
   Genes: WP_005156282.1 or YEPA_RS08085

Genes: YEPA_RS08085, WP_005156282.1, WP_005161514.1, WP_005159009.1